One subsystem of Lactobacillus plantarum strain SRCM101060 (Tjmoutinho/Lactobacillus), a genome-scale metabolic model of Lactiplantibacillus plantarum: 6 reactions and 5 genes.
The model file names no subsystems; reactions are grouped by the subsystem or pathway that their identifiers have in BiGG, VMH, KEGG or MetaCyc, so a group may be only a fragment of its pathway.

1. chenodeoxycholoyltaurine amidohydrolase, EC 3.5.1.24, 3.5.1.74
   H2O + Taurochenodeoxycholate ⇌ Taurine + Chenodiol  (cytosol)
   Genes: 1590_._268_._peg_._185

2. Taurocholate amidohydrolase, EC 3.5.1.24
   H2O + Taurocholate ⇌ Taurine + Cholate  (cytosol)
   Genes: 1590_._268_._peg_._185

3. Glycocholate amidohydrolase, EC 3.5.1.24
   H2O + Glycocholate ⇌ Glycine + Cholate  (cytosol)
   Genes: 1590_._268_._peg_._185

4. Glycochenodeoxycholate amidohydrolase, EC 3.5.1.24
   H2O + Glycochenodeoxycholate ⇌ Glycine + Chenodiol  (cytosol)
   Genes: 1590_._268_._peg_._185

5. 3alpha,7alpha,12alpha-trihydroxy-5beta-cholanoyl-CoA:propanoyl-CoA C-acyltransferase, EC 2.3.1.176
   Propionyl-CoA + Choloyl-CoA ⇌ CoA + 3alpha,7alpha,12alpha-Trihydroxy-5beta-24-oxocholestanoyl-CoA  (cytosol)
   Genes: 1590_._268_._peg_._1851 or 1590_._268_._peg_._229 or 1590_._268_._peg_._2984 or 1590_._268_._peg_._453

6. Propanoyl-CoA:acetyl-CoA C-acyltransferase, EC 2.3.1.176
   Propionyl-CoA + Chenodeoxycholoyl-CoA ⇌ CoA + 3alpha,7alpha-Dihydroxy-5beta-24-oxocholestanoyl-CoA  (cytosol)
   Genes: 1590_._268_._peg_._1851 or 1590_._268_._peg_._229 or 1590_._268_._peg_._2984 or 1590_._268_._peg_._453

Subsystem: Primary bile acid biosynthesis